One subsystem of Path2Models BMID000000142736, a genome-scale metabolic model of Mycoplasma hyorhinis (strain MCLD): 12 reactions and 13 genes.
The model assigns no subsystems; reactions are grouped by the KEGG pathway of their KEGG reaction, so a group may be only a fragment of its pathway. Arrows are two-way because the pipeline did not curate directions.

1. D-fructose-1,6-bisphosphate D-glyceraldehyde-3-phosphate-lyase (glycerone-phosphate-forming), EC 4.1.2.13
   D-fructofuranose 1,6-bisphosphate(4-) <=> D-glyceraldehyde 3-phosphate + glycerone phosphate  (intracellular)
   Genes: SRH_01635

2. 2-Phospho-D-glycerate 2,3-phosphomutase, EC 5.4.2.1, 5.4.2.4
   3-phospho-D-glycerate <=> 2-phospho-D-glycerate  (intracellular)
   Genes: SRH_02710

3. 2-phospho-D-glycerate hydro-lyase (phosphoenolpyruvate-forming), EC 4.2.1.11
   H2O + phosphoenolpyruvate <=> 2-phospho-D-glycerate  (intracellular)
   Genes: SRH_03515

4. ATP:D-fructose-6-phosphate 1-phosphotransferase, EC 2.7.1.11
   H(+) + D-fructofuranose 1,6-bisphosphate(4-) + ADP <=> ATP + beta-D-fructofuranose 6-phosphate(2-)  (intracellular)
   Genes: SRH_03085

5. D-Fructose-1,6-bisphosphate 1-phosphohydrolase, EC 3.1.3.11
   H2O + D-fructofuranose 1,6-bisphosphate(4-) <=> beta-D-fructofuranose 6-phosphate(2-) + phosphate  (intracellular)
   Genes: SRH_03085

6. acetyl-CoA:phosphate acetyltransferase, EC 2.3.1.8
   CoA + acetyl phosphate(2-) <=> acetyl-CoA(4-) + phosphate  (intracellular)
   Genes: SRH_00405

7. pyruvate:ferredoxin 2-oxidoreductase (CoA-acetylating), EC 1.2.7.-, 1.2.7.1
   H(+) + CO(2) + reduced ferredoxin + acetyl-CoA(4-) <=> CoA + oxidized ferredoxin + pyruvate  (intracellular)
   Genes: SRH_02135 or SRH_03255 or SRH_03260 or SRH_03265 or SRH_03270

8. ATP:pyruvate,water phosphotransferase, EC 2.7.9.2
   H2O + pyruvate + ATP <=> 2 H(+) + AMP + phosphoenolpyruvate + phosphate  (intracellular)
   Genes: SRH_03315

9. ATP:acetate phosphotransferase, EC 2.7.2.1, 2.7.2.15
   acetyl phosphate(2-) + ADP <=> acetate + ATP  (intracellular)
   Genes: SRH_00400

10. 5,10-Methylenetetrahydrofolate:glycine hydroxymethyltransferase, EC 2.1.2.1
   (6R)-5,10-methylenetetrahydrofolate + H2O + glycine <=> L-serine + (6S)-5,6,7,8-tetrahydrofolate  (intracellular)
   Genes: SRH_01215

11. 5,10-methylenetetrahydromethanopterin:glycine hydroxymethyltransferase, EC 2.1.2.-, 2.1.2.1
   H2O + glycine + 5,10-methylenetetrahydromethanopterin(3-) <=> L-serine + 5,6,7,8-tetrahydromethanopterin(3-)  (intracellular)
   Genes: SRH_01215

12. L-Serine:glyoxylate aminotransferase, EC 2.6.1.45
   L-serine + glyoxylate <=> glycine + 3-hydroxypyruvate  (intracellular)
   Genes: SRH_01215

Subsystem: Methane metabolism